blankName (saracardoso/Metabolic_Models): Amino sugar and nucleotide sugar metabolism
Organism: Homo sapiens
32 reactions and 31 genes.

1. MAR03986
   2 chitin-component + H2O => chitobiose  (extracellular)
   Genes: CHIT1 or CHIA
   Evidence: PMID 17267599 Closed in the default model.

2. MAR03988, EC 3.2.1.52
   chitobiose + H2O => 2 N-acetylglucosamine  (lysosome)
   Genes: HEXB or HEXD or HEXA
   Evidence: PMID 10481922, 2423070, 6219664, 758959

3. MAR04124, EC 4.1.1.35
   H+ + UDP-glucuronate => CO2 + UDP-xylose  (endoplasmic reticulum)
   Genes: UXS1
   Evidence: PMID 11877387

4. MAR04494, EC 2.7.1.1
   ATP + glucosamine => ADP + glucosamine-6-phosphate + H+  (cytosol)
   Genes: GCK or HKDC1 or HK1 or HK2 or HK3
   Evidence: PMID 16906315, 7061426, 7150652, 8717435 Closed in the default model.

5. MAR04299, EC 3.5.99.6
   glucosamine-6-phosphate + H2O => fructose-6-phosphate + H+ + NH3  (cytosol)
   Genes: GNPDA1 or GNPDA2
   Evidence: PMID 10481053, 12965206, 14484386, 7577655 Closed in the default model.

6. MAR04300, EC 2.6.1.16
   fructose-6-phosphate + glutamine => glucosamine-6-phosphate + glutamate  (cytosol)
   Genes: GFPT2 or GFPT1
   Evidence: PMID 10806197, 1247594

7. MAR04628, EC 2.3.1.4
   acetyl-CoA + glucosamine-6-phosphate => CoA + H+ + N-acetylglucosamine-6-phosphate  (cytosol)
   Genes: GNPNAT1
   Evidence: PMID 10777580, 13428743, 2390284

8. MAR04629, EC 3.5.1.25
   H2O + N-acetylglucosamine-6-phosphate => acetate + glucosamine-6-phosphate  (cytosol)
   Genes: AMDHD2 or CEMP1 Closed in the default model.

9. MAR04631, EC 5.4.2.3
   N-acetylglucosamine-6-phosphate => N-acetylglucosamine-1-phosphate  (cytosol)
   Genes: PGM3
   Evidence: PMID 11004509, 1149741

10. MAR04158, EC 2.7.7.23
   H+ + N-acetylglucosamine-1-phosphate + UTP => PPi + UDP-N-acetylglucosamine  (cytosol)
   Genes: UAP1 or UAP1L1
   Evidence: PMID 6303311

11. MAR04159, EC 5.1.3.7
   UDP-N-acetyl-D-galactosamine <=> UDP-N-acetylglucosamine  (cytosol)
   Genes: GALE
   Evidence: PMID 11841944, 2820646, 656081

12. MAR04526, EC 5.1.3.14
   H2O + UDP-N-acetylglucosamine => H+ + N-acetyl-D-mannosamine + UDP  (cytosol)
   Genes: GNE
   Evidence: PMID 10431835, 15748884, 3740419, 4337336, 5063602, 5417402, 9305887, 9305888 Closed in the default model.

13. MAR04527, EC 5.1.3.8
   N-acetyl-D-mannosamine <=> N-acetylglucosamine  (cytosol)
   Genes: RENBP
   Evidence: PMID 10502668, 11098137, 3977862, 3995085, 6303311, 9990133

14. MAR04524, EC 2.7.1.59
   ATP + N-acetylglucosamine => ADP + H+ + N-acetylglucosamine-6-phosphate  (cytosol)
   Genes: NAGK
   Evidence: PMID 10824116, 9523722

15. MAR04528, EC 2.7.1.60
   ATP + N-acetyl-D-mannosamine => ADP + H+ + N-acetylmannosamine-6-phosphate  (cytosol)
   Genes: GNE
   Evidence: PMID 10431835, 6303311

16. MAR04529, EC 2.5.1.56, 2.5.1.57
   H2O + N-acetylmannosamine-6-phosphate + PEP => N-acetylneuraminate-9-phosphate + Pi  (cytosol)
   Genes: NANS
   Evidence: PMID 10749855, 11886839, 3977862, 6093772

17. MAR04530, EC 3.1.3.29
   H2O + N-acetylneuraminate-9-phosphate => N-acetylneuraminate + Pi  (cytosol)
   Genes: NANP
   Evidence: PMID 16237198, 6093772, 6651781

18. MAR04531, EC 1.14.18.2
   H+ + N-acetylneuraminate + NADH + O2 => H2O + NAD+ + neungc  (cytosol)
   Evidence: PMID 11522391, 12192086

19. MAR04532, EC 2.7.7.43
   CMP-neuNGc + PPi <=> CTP + neungc  (cytosol)
   Genes: CMAS
   Evidence: PMID 1577759, 422125, 4288894, 4803836, 9689047

20. MAR08377, EC 2.7.7.43
   CTP + N-acetylneuraminate => CMP-N-acetylneuraminate + PPi  (cytosol)
   Genes: CMAS

21. MAR08373
   N-acetyl-D-mannosamine + pyruvate <=> N-acetylneuraminate  (cytosol)
   Genes: NPL

22. MAR04525, EC 5.1.3.14
   H2O + UDP-N-acetylglucosamine => H+ + N-acetyl-D-mannosamine + UDP  (endoplasmic reticulum)
   Genes: GNE
   Evidence: PMID 10431835, 15748884, 3740419, 4337336, 5063602, 5417402, 9305887, 9305888 Closed in the default model.

23. MAR04533, EC 1.14.18.2
   CMP-neuNGc + H2O + NAD+ => CMP-N-acetylneuraminate + H+ + NADH + O2  (cytosol)
   Evidence: PMID 11211935, 2249689, 8112313 Closed in the default model.

24. MAR04534, EC 1.14.18.2
   CMP-neuNGc + H2O + NADP+ => CMP-N-acetylneuraminate + H+ + NADPH + O2  (cytosol)
   Evidence: PMID 10052592, 1964451, 2249689

25. MAR04536, EC 2.7.7.43
   CMP-N-acetylneuraminate + PPi <=> CTP + N-acetylneuraminate  (nucleus)
   Genes: CMAS
   Evidence: PMID 6084482, 9689047

26. MAR08366
   ATP + N-acetylgalactosamine => ADP + H+ + N-acetylgalactosamine-1-phosphate  (cytosol) Closed in the default model.

27. MAR08368
   H+ + N-acetylgalactosamine-1-phosphate + UTP => PPi + UDP-N-acetyl-D-galactosamine  (cytosol) Closed in the default model.

28. MAR08367
   ITP + N-acetylgalactosamine => H+ + IDP + N-acetylgalactosamine-1-phosphate  (cytosol) Closed in the default model.

29. MAR08371
   H2O + mannose-6-phosphate + PEP => 3-deoxy-D-glycero-D-galacto-2-nonulosonic acid-9-phosphate + Pi  (cytosol)
   Genes: NANS

30. MAR08372
   3-deoxy-D-glycero-D-galacto-2-nonulosonic acid-9-phosphate + H2O => 3-deoxy-D-glycero-D-galacto-2-nonulosonic acid + Pi  (cytosol)

31. MAR08375, EC 3.2.1.14
   chitin-component + H2O => N-acetylglucosamine  (cytosol)
   Genes: MANSC1 or CHI3L1 or CHIT1 or CHIA Closed in the default model.

32. MAR08376, EC 3.2.1.14
   chitin-component + H2O => N-acetylglucosamine  (extracellular)
   Genes: CHIA Closed in the default model.